One subsystem of 116085.174 (emmamglass/ProbioticsAndWomensHealth), a genome-scale metabolic model of Pseudocoprococcus catus: 16 reactions and 23 genes.
The model file names no subsystems; reactions are grouped by the subsystem or pathway that their identifiers have in BiGG, VMH, KEGG or MetaCyc, so a group may be only a fragment of its pathway.
The model names genes by KEGG entries, such as scou:SCORR_v1c07590. These are probably homologs, not this organism's own genes.

1. Phosphoglucomutase, EC 5.4.2.2, 5.4.2.7
   Ribose 1-phosphate <=> alpha-D-Ribose 5-phosphate  (cytosol)
   Genes: scou:SCORR_v1c07590 or cct:CC1_20140 or cct:CC1_12580

2. Transketolase, EC 2.2.1.1
   D-Xylulose5-phosphate + alpha-D-Ribose 5-phosphate <=> Sedoheptulose7-phosphate + Glyceraldehyde3-phosphate  (cytosol)
   Genes: cct:CC1_24740 or blau:DQQ01_14210

3. 2-Deoxy-D-Ribose-5-Phosphate Acetaldehyde-Lyase (D-Glyceraldehyde-3-Phosphate-Forming), EC 4.1.2.4
   deoxyribose-5-phosphate <=> Glyceraldehyde3-phosphate + Acetaldehyde  (cytosol)
   Genes: tid:Thein_0176 or era:ERE_04870 or rum:CK1_26920

4. D-Fructose 6-phosphate:D-glyceraldehyde-3-phosphate glycolaldehyde transferase, EC 2.2.1.1
   D-Xylulose5-phosphate + D-Erythrose4-phosphate <=> Glyceraldehyde3-phosphate + 6-O-phosphonato-beta-D-fructofuranose  (cytosol)
   Genes: cct:CC1_24740 or blau:DQQ01_14210

5. Transaldolase, EC 2.2.1.2
   Glyceraldehyde3-phosphate + Sedoheptulose7-phosphate <=> D-fructose-6-phosphate + D-Erythrose4-phosphate  (cytosol)
   Genes: cct:CC1_27670

6. Ribokinase, EC 2.7.1.15
   ATP + D-Ribose <=> ADP + H+ + ribose-5-phosphate  (cytosol)
   Genes: mbj:KQ51_01759 or csci:HDCHBGLK_00800 or pao:Pat9b_0005 or cce:Ccel_3225

7. 5-phosphoribose isomerase, EC 5.3.1.6
   ribose-5-phosphate <=> D-Ribulose5-phosphate  (cytosol)
   Genes: cct:CC1_07340

8. Erythrose-4-Phosphate Epimerase, EC 5.1.3.1
   D-Ribulose5-phosphate <=> D-Xylulose5-phosphate  (cytosol)
   Genes: cct:CC1_25000

9. Phosphogluconate Dehydrogenase (Decarboxylating), EC 1.1.1.351, 1.1.1.44
   6-Phospho-D-gluconate + NADP <=> NADPH + CO2 + D-Ribulose5-phosphate  (cytosol)
   Genes: snu:SPNA45_01674 or mkr:MKOR_00050

10. 5-phosphoribose pyrophosphorylase, EC 2.7.6.1
   ATP + ribose-5-phosphate <=> AMP + H+ + PRPP  (cytosol)
   Genes: cct:CC1_15390

11. D-Glucono-1,5-lactone lactonohydrolase, EC 3.1.1.17
   Gluconolactone + H2O <=> GLCN + H+  (cytosol)
   Genes: grw:FTO74_07610

12. D-Gluconate:Nadp+ 2-Oxidoreductase, EC 1.1.1.215
   NADP + GLCN <=> 2-Dehydro-D-gluconate + NADPH + H+  (cytosol)
   Genes: halu:HUG12_08345

13. 2-Deoxy-D-ribose 1-phosphate 1,5-phosphomutase, EC 5.4.2.7
   deoxyribose-1-phosphate <=> deoxyribose-5-phosphate  (cytosol)
   Genes: cct:CC1_20140

14. Deoxyribokinase, EC 2.7.1.15
   ADP + H+ + deoxyribose-5-phosphate <=> Thyminose + ATP  (cytosol)
   Genes: mbj:KQ51_01759 or csci:HDCHBGLK_00800 or pao:Pat9b_0005 or cce:Ccel_3225

15. ATP:(R)-glycerate 2-phosphotransferase, EC 2.7.1.-, 2.7.1.165, 2.7.1.31
   ATP + Glycerate <=> ADP + H+ + 2-Phospho-D-glycerate  (cytosol)
   Genes: caer:CSV91_07250 or cct:CC1_01250

16. 6-Phosphogluconolactonase, EC 3.1.1.31
   6-phospho-D-glucono-1-5-lactone + H2O <=> H+ + 6-Phospho-D-gluconate  (cytosol)
   Genes: cct:CC1_33560

Genes: tid:Thein_0176, era:ERE_04870, rum:CK1_26920, cct:CC1_25000, snu:SPNA45_01674, mkr:MKOR_00050, scou:SCORR_v1c07590, cct:CC1_20140, cct:CC1_12580, cct:CC1_24740, blau:DQQ01_14210, mbj:KQ51_01759, csci:HDCHBGLK_00800, pao:Pat9b_0005, cce:Ccel_3225, grw:FTO74_07610, cct:CC1_27670, halu:HUG12_08345, cct:CC1_07340, caer:CSV91_07250, cct:CC1_01250, cct:CC1_33560, cct:CC1_15390

Subsystem: Pentose phosphate pathway